Transport, Inner Membrane in an organism or community that the file does not name
Subsystem of lane121s003996_shovill (franciscozorrilla/soil_auxo), a genome-scale metabolic model of an organism or community that the file does not name. It holds 158 reactions and 76 genes.
The model file names no subsystems; reactions are grouped by the subsystem or pathway that their identifiers have in BiGG, VMH, KEGG or MetaCyc, so a group may be only a fragment of its pathway.

1. 1,2 diacylglycerol transport via flipping (periplasm to cytoplasm, n-C12:0) (12DGR120tipp)
   1,2-Diacyl-sn-glycerol (didodecanoyl, n-C12:0) [periplasm] -> 1,2-Diacyl-sn-glycerol (didodecanoyl, n-C12:0) [cytosol]

2. 1,2 diacylglycerol transport via flipping (periplasm to cytoplasm, n-C14:0) (12DGR140tipp)
   1,2-Diacyl-sn-glycerol (ditetradecanoyl, n-C14:0) [periplasm] -> 1,2-Diacyl-sn-glycerol (ditetradecanoyl, n-C14:0) [cytosol]

3. 1,2 diacylglycerol transport via flipping (periplasm to cytoplasm, n-C14:1) (12DGR141tipp)
   1,2-Diacyl-sn-glycerol (ditetradec-7-enoyl, n-C14:1) [periplasm] -> 1,2-Diacyl-sn-glycerol (ditetradec-7-enoyl, n-C14:1) [cytosol]

4. 1,2 diacylglycerol transport via flipping (periplasm to cytoplasm, n-C16:0) (12DGR160tipp)
   1,2-Diacyl-sn-glycerol (dihexadecanoyl, n-C16:0) [periplasm] -> 1,2-Diacyl-sn-glycerol (dihexadecanoyl, n-C16:0) [cytosol]

5. 1,2 diacylglycerol transport via flipping (periplasm to cytoplasm, n-C16:1) (12DGR161tipp)
   1,2-Diacyl-sn-glycerol (dihexadec-9-enoyl, n-C16:1) [periplasm] -> 1,2-Diacyl-sn-glycerol (dihexadec-9-enoyl, n-C16:1) [cytosol]

6. 1,2 diacylglycerol transport via flipping (periplasm to cytoplasm, n-C18:0) (12DGR180tipp)
   1,2-Diacyl-sn-glycerol (dioctadecanoyl, n-C18:0) [periplasm] -> 1,2-Diacyl-sn-glycerol (dioctadecanoyl, n-C18:0) [cytosol]

7. 1,2 diacylglycerol transport via flipping (periplasm to cytoplasm, n-C18:1) (12DGR181tipp)
   1,2-Diacyl-sn-glycerol (dioctadec-11-enoyl, n-C18:1) [periplasm] -> 1,2-Diacyl-sn-glycerol (dioctadec-11-enoyl, n-C18:1) [cytosol]

8. 2 5 diketo D gluconate transport via proton symport  reversible  periplasm (25DKGLCNt2rpp)
   2,5-diketo-D-gluconate [periplasm] + H+ [periplasm] -> 2,5-diketo-D-gluconate [cytosol] + H+ [cytosol]

9. 2-Acyl-sn-glycero-3-phosphoethanolamine (n-C12:0) transporter via facilitated diffusion (periplasm) (2AGPE120tipp)
   2-Acyl-sn-glycero-3-phosphoethanolamine (n-C12:0) [periplasm] -> 2-Acyl-sn-glycero-3-phosphoethanolamine (n-C12:0) [cytosol]

10. 2-Acyl-sn-glycero-3-phosphoethanolamine (n-C14:1) transporter via facilitated diffusion (periplasm) (2AGPE141tipp)
   2-Acyl-sn-glycero-3-phosphoethanolamine (n-C14:1) [periplasm] -> 2-Acyl-sn-glycero-3-phosphoethanolamine (n-C14:1) [cytosol]

11. 2-Acyl-sn-glycero-3-phosphoethanolamine (n-C16:1) transporter via facilitated diffusion (periplasm) (2AGPE161tipp)
   2-Acyl-sn-glycero-3-phosphoethanolamine (n-C16:1) [periplasm] -> 2-Acyl-sn-glycero-3-phosphoethanolamine (n-C16:1) [cytosol]

12. 2-Acyl-sn-glycero-3-phosphoglycerol (n-C12:0) transporter via facilitated diffusion (periplasm) (2AGPG120tipp)
   2-Acyl-sn-glycero-3-phosphoglycerol (n-C12:0) [periplasm] -> 2-Acyl-sn-glycero-3-phosphoglycerol (n-C12:0) [cytosol]

13. 2-Acyl-sn-glycero-3-phosphoglycerol (n-C14:0) transporter via facilitated diffusion (periplasm) (2AGPG140tipp)
   2-Acyl-sn-glycero-3-phosphoglycerol (n-C14:0) [periplasm] -> 2-Acyl-sn-glycero-3-phosphoglycerol (n-C14:0) [cytosol]

14. 2-Acyl-sn-glycero-3-phosphoglycerol (n-C14:1) transporter via facilitated diffusion (periplasm) (2AGPG141tipp)
   2-Acyl-sn-glycero-3-phosphoglycerol (n-C14:1) [periplasm] -> 2-Acyl-sn-glycero-3-phosphoglycerol (n-C14:1) [cytosol]

15. 2-Acyl-sn-glycero-3-phosphoglycerol (n-C16:0) transporter via facilitated diffusion (periplasm) (2AGPG160tipp)
   2-Acyl-sn-glycero-3-phosphoglycerol (n-C16:0) [periplasm] -> 2-Acyl-sn-glycero-3-phosphoglycerol (n-C16:0) [cytosol]

16. 2-Acyl-sn-glycero-3-phosphoglycerol (n-C16:1) transporter via facilitated diffusion (periplasm) (2AGPG161tipp)
   2-Acyl-sn-glycero-3-phosphoglycerol (n-C16:1) [periplasm] -> 2-Acyl-sn-glycero-3-phosphoglycerol (n-C16:1) [cytosol]

17. 2-Acyl-sn-glycero-3-phosphoglycerol (n-C18:0) transporter via facilitated diffusion (periplasm) (2AGPG180tipp)
   2-Acyl-sn-glycero-3-phosphoglycerol (n-C18:0) [periplasm] -> 2-Acyl-sn-glycero-3-phosphoglycerol (n-C18:0) [cytosol]

18. 2-Acyl-sn-glycero-3-phosphoglycerol (n-C18:1) transporter via facilitated diffusion (periplasm) (2AGPG181tipp)
   2-Acyl-sn-glycero-3-phosphoglycerol (n-C18:1) [periplasm] -> 2-Acyl-sn-glycero-3-phosphoglycerol (n-C18:1) [cytosol]

19. 2 ketogluconate transporter (2DHGLCNkt_tpp)
   2-Dehydro-D-gluconate [periplasm] + H+ [periplasm] -> 2-Dehydro-D-gluconate [cytosol] + H+ [cytosol]

20. 5-Dehydro-D-gluconate transport via proton symport, reversible (periplasm) (5DGLCNt2rpp)
   5-Dehydro-D-gluconate [periplasm] + H+ [periplasm] -> 5-Dehydro-D-gluconate [cytosol] + H+ [cytosol]
   Genes: contig00001_804

21. N-Acetyl-D-glucosamine transport via PEP:Pyr PTS  (periplasm) (ACGAptspp)
   N-Acetyl-D-glucosamine [periplasm] + Phosphoenolpyruvate [cytosol] -> N-Acetyl-D-glucosamine 6-phosphate [cytosol] + Pyruvate [cytosol]
   Genes: contig00002_354

22. Acetate transport in via proton symport (ACt5pp)
   Acetate [periplasm] + 2 H+ [periplasm] -> Acetate [cytosol] + 2 H+ [cytosol]

23. D-alanyl-D-alanine (DalaDala) transport via ABC system (periplasm) (ALAALAabcpp)
   D-Alanyl-D-alanine [periplasm] + ATP [cytosol] + H2O [cytosol] -> ADP [cytosol] + D-Alanyl-D-alanine [cytosol] + H+ [cytosol] + Phosphate [cytosol]
   Genes: contig00004_7 or (contig00001_341 and contig00004_7) or (contig00001_341 and contig00004_8 and contig00004_9) or (contig00001_316 and contig00004_11 and contig00004_8 and contig00004_9) or (contig00001_342 and contig00004_8 and contig00004_9 and contig00008_70)

24. L-alanine transport in via proton symport (periplasm) (ALAt2pp)
   L-Alanine [periplasm] + H+ [periplasm] -> L-Alanine [cytosol] + H+ [cytosol]
   Genes: contig00001_892 or contig00005_192

25. L-arginine transport via ABC system (periplasm) (ARGabcpp), EC 3.6.3.21
   L-Arginine [periplasm] + ATP [cytosol] + H2O [cytosol] -> ADP [cytosol] + L-Arginine [cytosol] + H+ [cytosol] + Phosphate [cytosol]
   Genes: contig00003_79 or (contig00001_301 and contig00001_541)

26. Arginine/ornithine antiporter (periplasm) (ARGORNt7pp)
   L-Arginine [periplasm] + Ornithine [cytosol] <-> L-Arginine [cytosol] + Ornithine [periplasm]
   Genes: contig00001_494

27. Ornithine transport via ABC system (periplasm) (ORNabcpp), EC 3.6.3.21
   ATP [cytosol] + H2O [cytosol] + Ornithine [periplasm] -> ADP [cytosol] + H+ [cytosol] + Ornithine [cytosol] + Phosphate [cytosol]
   Genes: contig00003_79

28. L-asparagine reversible transport via proton symport (periplasm) (ASNt2rpp)
   L-Asparagine [periplasm] + H+ [periplasm] -> L-Asparagine [cytosol] + H+ [cytosol]
   Genes: contig00005_75

29. Arsenate reversible transport via symport (periplasm) (ASO4rt2rpp)
   Arsenate [periplasm] + H+ [periplasm] -> Arsenate [cytosol] + H+ [cytosol]

30. L-aspartate transport via ABC system (periplasm) (ASPabcpp), EC 3.6.3.21
   L-Aspartate [periplasm] + ATP [cytosol] + H2O [cytosol] -> ADP [cytosol] + L-Aspartate [cytosol] + H+ [cytosol] + Phosphate [cytosol]
   Genes: contig00001_733 or contig00001_878

31. L-aspartate uptake via facillitated diffusion (ASPtpp)
   L-Aspartate [periplasm] <-> L-Aspartate [cytosol]

32. L-aspartate transport in via proton symport (periplasm) (ASPt2pp)
   L-Aspartate [periplasm] + H+ [periplasm] -> L-Aspartate [cytosol] + H+ [cytosol]
   Genes: contig00001_272

33. Beta-alanine transport in via proton symport (periplasm) (BALAt2pp)
   Beta-Alanine [periplasm] + H+ [periplasm] -> Beta-Alanine [cytosol] + H+ [cytosol]
   Genes: contig00001_892 or contig00005_192

34. Butanesulfonate transport via ABC system (periplasm) (BUTSO3abcpp)
   ATP [cytosol] + Butanesulfonate [periplasm] + H2O [cytosol] -> ADP [cytosol] + Butanesulfonate [cytosol] + H+ [cytosol] + Phosphate [cytosol]
   Genes: contig00004_139 or contig00011_2

35. Butyrate transport via sodium symport (periplasm) (BUTt4pp)
   Butyrate (n-C4:0) [periplasm] + Sodium [periplasm] -> Butyrate (n-C4:0) [cytosol] + Sodium [cytosol]

36. Benzoate transport in via proton symport (periplasm) (BZt1pp)
   Benzoate [periplasm] + H+ [periplasm] -> Benzoate [cytosol] + H+ [cytosol]

37. Cadmium (Cd+2) transport out via proton antiport (periplasm) (CD2t4pp)
   Cadmium [cytosol] + H+ [periplasm] + Potassium [periplasm] -> Cadmium [periplasm] + H+ [cytosol] + Potassium [cytosol]
   Genes: contig00004_178 or contig00004_261 or (contig00004_178 and contig00004_261)

38. Cellobiose transport via PEPPyr PTS (CELBpts)
   Cellobiose [extracellular space] + Phosphoenolpyruvate [cytosol] -> 6-Phospho-beta-D-glucosyl-(1,4)-D-glucose [cytosol] + Pyruvate [cytosol]
   Genes: (contig00001_748 and contig00003_21 and contig00003_22) or (contig00001_747 and contig00001_748 and contig00001_749 and contig00003_21 and contig00003_22) or (contig00002_186 and contig00002_187 and contig00002_188 and contig00003_21 and contig00003_22)

39. L-Cysteinylglycine (Cys-Gly) transport via ABC system (periplasm) (CGLYabcpp)
   ATP [cytosol] + Cys Gly [periplasm] + H2O [cytosol] -> ADP [cytosol] + Cys Gly [cytosol] + H+ [cytosol] + Phosphate [cytosol]
   Genes: (contig00001_341 and contig00004_8 and contig00004_9) or (contig00001_316 and contig00004_11 and contig00004_8 and contig00004_9) or (contig00001_342 and contig00004_8 and contig00004_9 and contig00008_70)

40. CO2 transporter via diffusion (periplasm) (CO2tpp)
   CO2 [periplasm] <-> CO2 [cytosol]
   Genes: none (spontaneous)

41. Cobalt transport out via proton antiporter (periplasm) (COBALTt4pp)
   Co2+ [cytosol] + H+ [periplasm] + Potassium [periplasm] -> Co2+ [periplasm] + H+ [cytosol] + Potassium [cytosol]
   Genes: contig00004_178 or contig00004_261 or (contig00004_178 and contig00004_261)

42. L-carnitine transport via ABC system (periplasm) (CRNabcpp)
   ATP [cytosol] + L-Carnitine [periplasm] + H2O [cytosol] -> ADP [cytosol] + L-Carnitine [cytosol] + H+ [cytosol] + Phosphate [cytosol]
   Genes: contig00003_176

43. Chromate transport via ABC system (periplasm) (CRO4abcpp)
   ATP [cytosol] + Chromate [periplasm] + H2O [cytosol] -> ADP [cytosol] + Chromate [cytosol] + H+ [cytosol] + Phosphate [cytosol]
   Genes: contig00009_51 and contig00009_52 and contig00009_53 and contig00009_54

44. Copper transport via ABC system (periplasm) (CUabcpp), EC 3.6.3.4
   ATP [cytosol] + Copper [periplasm] + H2O [cytosol] -> ADP [cytosol] + Copper [cytosol] + H+ [cytosol] + Phosphate [cytosol]
   Genes: contig00004_135

45. Cyanate transport via proton symport  periplasm (CYANt2pp)
   Hydrogen cyanide [periplasm] + H+ [periplasm] -> Hydrogen cyanide [cytosol] + H+ [cytosol]

46. L-cysteine export via ABC system (cytoplasm to periplasm) (CYSabc2pp), EC 3.6.3.21
   ATP [cytosol] + L-Cysteine [cytosol] + H2O [cytosol] -> ADP [cytosol] + L-Cysteine [periplasm] + H+ [cytosol] + Phosphate [cytosol]
   Genes: contig00001_759 and contig00001_760

47. L-cysteine export via facilitated transport (CYStpp)
   L-Cysteine [cytosol] -> L-Cysteine [periplasm]
   Genes: contig00019_25

48. D-alanine transport in via proton symport (periplasm) (DALAt2pp)
   D-Alanine [periplasm] + H+ [periplasm] -> D-Alanine [cytosol] + H+ [cytosol]
   Genes: contig00001_892 or contig00005_192

49. D-serine transport in via proton symport (periplasm) (DSERt2pp)
   H+ [periplasm] + D-Serine [periplasm] -> H+ [cytosol] + D-Serine [cytosol]
   Genes: contig00001_892 or contig00005_192

50. Ethanesulfonate transport via ABC system (periplasm) (ETHSO3abcpp)
   ATP [cytosol] + Ethanesulfonate [periplasm] + H2O [cytosol] -> ADP [cytosol] + Ethanesulfonate [cytosol] + H+ [cytosol] + Phosphate [cytosol]
   Genes: contig00004_139 or contig00011_2

51. Ethanol reversible transport via diffusion (periplasm) (ETOHtrpp)
   Ethanol [periplasm] <-> Ethanol [cytosol]
   Genes: none (spontaneous)

52. Fatty-acid--CoA ligase (isovalerate transport via vectoral Co-A coupling) (FACOAL50It2pp)
   3-Methylbutanoic acid [periplasm] + ATP [cytosol] + CoA [cytosol] + H+ [periplasm] -> AMP [cytosol] + H+ [cytosol] + Isovaleryl-CoA [cytosol] + Diphosphate [cytosol]

53. Fatty-acid--CoA ligase (pentanoate / valerate transport via vectoral Co-A coupling) (FACOAL50t2pp)
   ATP [cytosol] + CoA [cytosol] + H+ [periplasm] + Pentanoate [periplasm] -> AMP [cytosol] + H+ [cytosol] + Diphosphate [cytosol] + Pentanoyl-CoA [cytosol]

54. Iron(II) transport out via antiport (periplasm) (FE2t4pp)
   Fe2+ [cytosol] + H+ [periplasm] + Potassium [periplasm] -> Fe2+ [periplasm] + H+ [cytosol] + Potassium [cytosol]
   Genes: contig00004_178 or contig00004_261 or (contig00004_178 and contig00004_261)

55. Enterochelin transport (secretion) (FEENTERtpp)
   Enterochelin [cytosol] + H+ [periplasm] -> Enterochelin [periplasm] + H+ [cytosol]

56. D-fructose transport via PEP:Pyr PTS (periplasm) (FRUptspp)
   D-Fructose [periplasm] + Phosphoenolpyruvate [cytosol] -> D-Fructose 1-phosphate [cytosol] + Pyruvate [cytosol]
   Genes: contig00005_147

57. Sn-glycerol-3-phosphocholine transport via ABC system (periplasm) (G3PCabcpp)
   ATP [cytosol] + Sn-Glycero-3-phosphocholine [periplasm] + H2O [cytosol] -> ADP [cytosol] + Sn-Glycero-3-phosphocholine [cytosol] + H+ [cytosol] + Phosphate [cytosol]

58. D-galactonate transport via proton symport (periplasm) (GALCTNt2pp)
   D-Galactonate [periplasm] + H+ [periplasm] -> D-Galactonate [cytosol] + H+ [cytosol]
   Genes: contig00005_66

59. D-galactarte transport via proton symport, reversible (periplasm) (GALCTt2rpp)
   D-Galactarate [periplasm] + H+ [periplasm] -> D-Galactarate [cytosol] + H+ [cytosol]
   Genes: contig00005_66

60. D-galacturonate transport via proton symport, reversible (periplasm) (GALURt2rpp)
   D-Galacturonate [periplasm] + H+ [periplasm] -> D-Galacturonate [cytosol] + H+ [cytosol]
   Genes: contig00004_149

61. D-galactose transport via ABC system (periplasm) (GALabcpp), EC 3.6.3.17
   ATP [cytosol] + D-Galactose [periplasm] + H2O [cytosol] -> ADP [cytosol] + D-Galactose [cytosol] + H+ [cytosol] + Phosphate [cytosol]
   Genes: contig00001_740

62. D-gluconate transport via proton symport, reversible (periplasm) (GLCNt2rpp)
   D-Gluconate [periplasm] + H+ [periplasm] -> D-Gluconate [cytosol] + H+ [cytosol]
   Genes: contig00001_804

63. D-glucarate transport via proton symport, reversible (periplasm) (GLCRt2rpp)
   D-Glucarate [periplasm] + H+ [periplasm] -> D-Glucarate [cytosol] + H+ [cytosol]
   Genes: contig00005_66

64. D-glucuronate transport via proton symport, reversible (periplasm) (GLCURt2rpp)
   D-Glucuronate [periplasm] + H+ [periplasm] -> D-Glucuronate [cytosol] + H+ [cytosol]
   Genes: contig00004_149

65. D-glucose transport via ABC system (periplasm) (GLCabcpp), EC 3.6.3.17
   ATP [cytosol] + D-Glucose [periplasm] + H2O [cytosol] -> ADP [cytosol] + D-Glucose [cytosol] + H+ [cytosol] + Phosphate [cytosol]
   Genes: contig00001_740

66. D-glucose transport via PEP:Pyr PTS (periplasm) (GLCptspp)
   D-Glucose [periplasm] + Phosphoenolpyruvate [cytosol] -> D-Glucose 6-phosphate [cytosol] + Pyruvate [cytosol]
   Genes: contig00002_354

67. L-glutamine transport via ABC system (periplasm) (GLNabcpp), EC 3.6.3.21
   ATP [cytosol] + L-Glutamine [periplasm] + H2O [cytosol] -> ADP [cytosol] + L-Glutamine [cytosol] + H+ [cytosol] + Phosphate [cytosol]
   Genes: (contig00001_733 and contig00001_734 and contig00001_735) or (contig00001_734 and contig00001_735 and contig00003_72)

68. L-glutamate transport via ABC system (periplasm) (GLUabcpp), EC 3.6.3.21
   ATP [cytosol] + L-Glutamate [periplasm] + H2O [cytosol] -> ADP [cytosol] + L-Glutamate [cytosol] + H+ [cytosol] + Phosphate [cytosol]
   Genes: contig00001_733 or contig00001_878

69. 4-aminobutyrate/glutamate antiport (periplasm) (GLUABUTt7pp)
   4-Aminobutanoate [cytosol] + L-Glutamate [periplasm] <-> 4-Aminobutanoate [periplasm] + L-Glutamate [cytosol]

70. 4-aminobutyrate transport in via proton symport (periplasm) (ABUTt2pp)
   4-Aminobutanoate [periplasm] + H+ [periplasm] -> 4-Aminobutanoate [cytosol] + H+ [cytosol]
   Genes: contig00001_410

71. L-glutamate transport via proton symport, reversible (periplasm) (GLUt2rpp)
   L-Glutamate [periplasm] + H+ [periplasm] -> L-Glutamate [cytosol] + H+ [cytosol]
   Genes: contig00001_272

72. D-glycerate transport via proton symport, reversible (periplasm) (GLYCAt2rpp)
   (R)-Glycerate [periplasm] + H+ [periplasm] -> (R)-Glycerate [cytosol] + H+ [cytosol]
   Genes: contig00005_66

73. Glycine transport in via proton symport (periplasm) (GLYt2pp)
   Glycine [periplasm] + H+ [periplasm] -> Glycine [cytosol] + H+ [cytosol]
   Genes: contig00001_892 or contig00005_192

74. H2O transport via diffusion (periplasm) (H2Otpp)
   H2O [periplasm] <-> H2O [cytosol]
   Genes: none (spontaneous)

75. L-histidine transport via ABC system (periplasm) (HISabcpp), EC 3.6.3.21
   ATP [cytosol] + H2O [cytosol] + L-Histidine [periplasm] -> ADP [cytosol] + H+ [cytosol] + L-Histidine [cytosol] + Phosphate [cytosol]
   Genes: contig00003_79

76. L-histidine reversible transport via proton symport (periplasm) (HISt2rpp)
   H+ [periplasm] + L-Histidine [periplasm] -> H+ [cytosol] + L-Histidine [cytosol]
   Genes: contig00005_75

77. L-idonate transport via proton symport, reversible (periplasm) (IDONt2rpp), EC 3.6.3
   H+ [periplasm] + L-Idonate [periplasm] -> H+ [cytosol] + L-Idonate [cytosol]
   Genes: contig00001_804

78. L-isoleucine transport via ABC system (periplasm) (ILEabcpp)
   ATP [cytosol] + H2O [cytosol] + L-Isoleucine [periplasm] -> ADP [cytosol] + H+ [cytosol] + L-Isoleucine [cytosol] + Phosphate [cytosol]
   Genes: contig00001_399

79. Indole transport via proton symport, irreversible (periplasm) (INDOLEt2pp)
   H+ [periplasm] + Indole [periplasm] -> H+ [cytosol] + Indole [cytosol]
   Genes: contig00003_370

80. Isethionate transport via ABC system (periplasm) (ISETACabcpp)
   ATP [cytosol] + H2O [cytosol] + Isethionic acid [periplasm] -> ADP [cytosol] + H+ [cytosol] + Isethionic acid [cytosol] + Phosphate [cytosol]
   Genes: contig00004_139 or contig00011_2

81. L-alanyl-L-glutamate transport in via proton symport (periplasm) (LALALGLUtpp)
   L-alanine-L-glutamate [periplasm] + H+ [periplasm] -> L-alanine-L-glutamate [cytosol] + H+ [cytosol]
   Genes: contig00005_13

82. Lactose transport via proton aniport (periplasm) (LCTSt3ipp)
   H+ [periplasm] + Lactose [cytosol] -> H+ [cytosol] + Lactose [periplasm]
   Genes: contig00004_242 or contig00011_36

83. L-cysteate transport via ABC system (periplasm) (LCYSTabcpp)
   L-Cysteate [periplasm] + ATP [cytosol] + H2O [cytosol] -> L-Cysteate [cytosol] + ADP [cytosol] + H+ [cytosol] + Phosphate [cytosol]
   Genes: contig00011_2

84. L-leucine transport via ABC system (periplasm) (LEUabcpp)
   ATP [cytosol] + H2O [cytosol] + L-Leucine [periplasm] -> ADP [cytosol] + H+ [cytosol] + L-Leucine [cytosol] + Phosphate [cytosol]
   Genes: contig00001_399

85. Maltose transport via PEP:Pyr PTS (periplasm) (MALTptspp)
   Maltose [periplasm] + Phosphoenolpyruvate [cytosol] -> Maltose 6'-phosphate [cytosol] + Pyruvate [cytosol]
   Genes: contig00002_354

86. 2-O-alpha-mannosyl-D-glycerate transport via PEP:Pyr PTS (periplasm) (MANGLYCptspp)
   2(alpha-D-Mannosyl)-D-glycerate [periplasm] + Phosphoenolpyruvate [cytosol] -> 2(alpha-D-Mannosyl-6-phosphate)-D-glycerate [cytosol] + Pyruvate [cytosol]
   Genes: contig00005_145

87. L-methionine transport via ABC system (periplasm) (METabcpp)
   ATP [cytosol] + H2O [cytosol] + L-Methionine [periplasm] -> ADP [cytosol] + H+ [cytosol] + L-Methionine [cytosol] + Phosphate [cytosol]
   Genes: contig00001_419

88. S-methylmethionine permease (periplasm) (MMETt2pp)
   H+ [periplasm] + S-Methyl-L-methionine [periplasm] -> H+ [cytosol] + S-Methyl-L-methionine [cytosol]
   Genes: contig00001_846

89. Manganese (Mn+2) transport in via proton symport (periplasm) (MNt2pp)
   H+ [periplasm] + Manganese [periplasm] -> H+ [cytosol] + Manganese [cytosol]
   Genes: contig00010_13

90. Methanesulfonate transport via ABC system (periplasm) (MSO3abcpp)
   ATP [cytosol] + H2O [cytosol] + Methanesulfonate [periplasm] -> ADP [cytosol] + H+ [cytosol] + Methanesulfonate [cytosol] + Phosphate [cytosol]
   Genes: contig00004_139 or contig00011_2

91. Nickel transport out via antiport (periplasm) (NI2t4pp)
   H+ [periplasm] + Potassium [periplasm] + Nickel [cytosol] -> H+ [cytosol] + Potassium [cytosol] + Nickel [periplasm]
   Genes: contig00004_178 or contig00004_261 or (contig00004_178 and contig00004_261)

92. Oxalate:Formate antiporter (periplasm) (OXFOt4pp)
   Formate [cytosol] + Oxalate [periplasm] <-> Formate [periplasm] + Oxalate [cytosol]
   Genes: contig00001_560

93. Phosphatidate transport via ABC system (n-C12:0, periplasm) (PA120abcpp)
   ATP [cytosol] + H2O [cytosol] + 1,2-didodecanoyl-sn-glycerol 3-phosphate [cytosol] -> ADP [cytosol] + H+ [cytosol] + 1,2-didodecanoyl-sn-glycerol 3-phosphate [periplasm] + Phosphate [cytosol]
   Genes: contig00001_617 or contig00004_12

94. Phosphatidate transport via ABC system (n-C14:0, periplasm) (PA140abcpp)
   ATP [cytosol] + H2O [cytosol] + 1,2-ditetradecanoyl-sn-glycerol 3-phosphate [cytosol] -> ADP [cytosol] + H+ [cytosol] + 1,2-ditetradecanoyl-sn-glycerol 3-phosphate [periplasm] + Phosphate [cytosol]
   Genes: contig00001_617 or contig00004_12

95. Phosphatidate transport via ABC system (n-C14:1, periplasm) (PA141abcpp)
   ATP [cytosol] + H2O [cytosol] + 1,2-ditetradec-7-enoyl-sn-glycerol 3-phosphate [cytosol] -> ADP [cytosol] + H+ [cytosol] + 1,2-ditetradec-7-enoyl-sn-glycerol 3-phosphate [periplasm] + Phosphate [cytosol]
   Genes: contig00001_617 or contig00004_12

96. Phosphatidate transport via ABC system (n-C16:0, periplasm) (PA160abcpp)
   ATP [cytosol] + H2O [cytosol] + 1,2-dihexadecanoyl-sn-glycerol 3-phosphate [cytosol] -> ADP [cytosol] + H+ [cytosol] + 1,2-dihexadecanoyl-sn-glycerol 3-phosphate [periplasm] + Phosphate [cytosol]
   Genes: contig00001_617 or contig00004_12

97. Phosphatidate transport via ABC system (n-C16:1, periplasm) (PA161abcpp)
   ATP [cytosol] + H2O [cytosol] + 1,2-dihexadec-9-enoyl-sn-glycerol 3-phosphate [cytosol] -> ADP [cytosol] + H+ [cytosol] + 1,2-dihexadec-9-enoyl-sn-glycerol 3-phosphate [periplasm] + Phosphate [cytosol]
   Genes: contig00001_617 or contig00004_12

98. Phosphatidate transport via ABC system (n-C18:0, periplasm) (PA180abcpp)
   ATP [cytosol] + H2O [cytosol] + 1,2-dioctadecanoyl-sn-glycerol 3-phosphate [cytosol] -> ADP [cytosol] + H+ [cytosol] + 1,2-dioctadecanoyl-sn-glycerol 3-phosphate [periplasm] + Phosphate [cytosol]
   Genes: contig00001_617 or contig00004_12

99. Phosphatidate transport via ABC system (n-C18:1, periplasm) (PA181abcpp)
   ATP [cytosol] + H2O [cytosol] + 1,2-dioctadec-11-enoyl-sn-glycerol 3-phosphate [cytosol] -> ADP [cytosol] + H+ [cytosol] + 1,2-dioctadec-11-enoyl-sn-glycerol 3-phosphate [periplasm] + Phosphate [cytosol]
   Genes: contig00001_617 or contig00004_12

100. Phosphatidylethanolamine transport via ABC system (n-C12:0, periplasm) (PE120abcpp)
   ATP [cytosol] + H2O [cytosol] + Phosphatidylethanolamine (didodecanoyl, n-C12:0) [cytosol] -> ADP [cytosol] + H+ [cytosol] + Phosphatidylethanolamine (didodecanoyl, n-C12:0) [periplasm] + Phosphate [cytosol]
   Genes: contig00001_617 or contig00004_12

101. Phosphatidylethanolamine transport via ABC system (n-C14:1, periplasm) (PE141abcpp)
   ATP [cytosol] + H2O [cytosol] + Phosphatidylethanolamine (ditetradec-7-enoyl, n-C14:1) [cytosol] -> ADP [cytosol] + H+ [cytosol] + Phosphatidylethanolamine (ditetradec-7-enoyl, n-C14:1) [periplasm] + Phosphate [cytosol]
   Genes: contig00001_617 or contig00004_12

102. Phosphatidylethanolamine transport via ABC system (n-C16:1, periplasm) (PE161abcpp)
   ATP [cytosol] + H2O [cytosol] + Phosphatidylethanolamine (dihexadec-9enoyl, n-C16:1) [cytosol] -> ADP [cytosol] + H+ [cytosol] + Phosphatidylethanolamine (dihexadec-9enoyl, n-C16:1) [periplasm] + Phosphate [cytosol]
   Genes: contig00001_617 or contig00004_12

103. Phosphatidylglycerol transport via ABC system (n-C12:0, periplasm) (PG120abcpp)
   ATP [cytosol] + H2O [cytosol] + Phosphatidylglycerol (didodecanoyl, n-C12:0) [cytosol] -> ADP [cytosol] + H+ [cytosol] + Phosphatidylglycerol (didodecanoyl, n-C12:0) [periplasm] + Phosphate [cytosol]
   Genes: contig00001_617 or contig00004_12

104. Phosphatidylglycerol transport via ABC system (n-C14:0, periplasm) (PG140abcpp)
   ATP [cytosol] + H2O [cytosol] + Phosphatidylglycerol (ditetradecanoyl, n-C14:0) [cytosol] -> ADP [cytosol] + H+ [cytosol] + Phosphatidylglycerol (ditetradecanoyl, n-C14:0) [periplasm] + Phosphate [cytosol]
   Genes: contig00001_617 or contig00004_12

105. Phosphatidylglycerol transport via ABC system (n-C14:1, periplasm) (PG141abcpp)
   ATP [cytosol] + H2O [cytosol] + Phosphatidylglycerol (ditetradec-7-enoyl, n-C14:1) [cytosol] -> ADP [cytosol] + H+ [cytosol] + Phosphatidylglycerol (ditetradec-7-enoyl, n-C14:1) [periplasm] + Phosphate [cytosol]
   Genes: contig00001_617 or contig00004_12

106. Phosphatidylglycerol transport via ABC system (n-C16:0, periplasm) (PG160abcpp)
   ATP [cytosol] + H2O [cytosol] + Phosphatidylglycerol (dihexadecanoyl, n-C16:0) [cytosol] -> ADP [cytosol] + H+ [cytosol] + Phosphatidylglycerol (dihexadecanoyl, n-C16:0) [periplasm] + Phosphate [cytosol]
   Genes: contig00001_617 or contig00004_12

107. Phosphatidylglycerol transport via ABC system (n-C16:1, periplasm) (PG161abcpp)
   ATP [cytosol] + H2O [cytosol] + Phosphatidylglycerol (dihexadec-9-enoyl, n-C16:1) [cytosol] -> ADP [cytosol] + H+ [cytosol] + Phosphatidylglycerol (dihexadec-9-enoyl, n-C16:1) [periplasm] + Phosphate [cytosol]
   Genes: contig00001_617 or contig00004_12

108. Phosphatidylglycerol transport via ABC system (n-C18:0, periplasm) (PG180abcpp)
   ATP [cytosol] + H2O [cytosol] + Phosphatidylglycerol (dioctadecanoyl, n-C18:0) [cytosol] -> ADP [cytosol] + H+ [cytosol] + Phosphatidylglycerol (dioctadecanoyl, n-C18:0) [periplasm] + Phosphate [cytosol]
   Genes: contig00001_617 or contig00004_12

109. Phosphatidylglycerol transport via ABC system (n-C18:1, periplasm) (PG181abcpp)
   ATP [cytosol] + H2O [cytosol] + Phosphatidylglycerol (dioctadec-11-enoyl, n-C18:1) [cytosol] -> ADP [cytosol] + H+ [cytosol] + Phosphatidylglycerol (dioctadec-11-enoyl, n-C18:1) [periplasm] + Phosphate [cytosol]
   Genes: contig00001_617 or contig00004_12

110. Phosphatidylglycerophosphate transport via ABC system (n-C12:0, periplasm) (PGP120abcpp)
   ATP [cytosol] + H2O [cytosol] + Phosphatidylglycerophosphate (didodecanoyl, n-C12:0) [cytosol] -> ADP [cytosol] + H+ [cytosol] + Phosphatidylglycerophosphate (didodecanoyl, n-C12:0) [periplasm] + Phosphate [cytosol]
   Genes: contig00001_617 or contig00004_12

111. Phosphatidylglycerophosphate transport via ABC system (n-C14:0, periplasm) (PGP140abcpp)
   ATP [cytosol] + H2O [cytosol] + Phosphatidylglycerophosphate (ditetradecanoyl, n-C14:0) [cytosol] -> ADP [cytosol] + H+ [cytosol] + Phosphatidylglycerophosphate (ditetradecanoyl, n-C14:0) [periplasm] + Phosphate [cytosol]
   Genes: contig00001_617 or contig00004_12

112. Phosphatidylglycerophosphate transport via ABC system (n-C14:1, periplasm) (PGP141abcpp)
   ATP [cytosol] + H2O [cytosol] + Phosphatidylglycerophosphate (ditetradec-7-enoyl, n-C14:1) [cytosol] -> ADP [cytosol] + H+ [cytosol] + Phosphatidylglycerophosphate (ditetradec-7-enoyl, n-C14:1) [periplasm] + Phosphate [cytosol]
   Genes: contig00001_617 or contig00004_12

113. Phosphatidylglycerophosphate transport via ABC system (n-C16:0, periplasm) (PGP160abcpp)
   ATP [cytosol] + H2O [cytosol] + Phosphatidylglycerophosphate (dihexadecanoyl, n-C16:0) [cytosol] -> ADP [cytosol] + H+ [cytosol] + Phosphatidylglycerophosphate (dihexadecanoyl, n-C16:0) [periplasm] + Phosphate [cytosol]
   Genes: contig00001_617 or contig00004_12

114. Phosphatidylglycerophosphate transport via ABC system (n-C16:1, periplasm) (PGP161abcpp)
   ATP [cytosol] + H2O [cytosol] + Phosphatidylglycerophosphate (dihexadec-9-enoyl, n-C16:1) [cytosol] -> ADP [cytosol] + H+ [cytosol] + Phosphatidylglycerophosphate (dihexadec-9-enoyl, n-C16:1) [periplasm] + Phosphate [cytosol]
   Genes: contig00001_617 or contig00004_12

115. Phosphatidylglycerophosphate transport via ABC system (n-C18:0, periplasm) (PGP180abcpp)
   ATP [cytosol] + H2O [cytosol] + Phosphatidylglycerophosphate (dioctadecanoyl, n-C18:0) [cytosol] -> ADP [cytosol] + H+ [cytosol] + Phosphatidylglycerophosphate (dioctadecanoyl, n-C18:0) [periplasm] + Phosphate [cytosol]
   Genes: contig00001_617 or contig00004_12

116. Phosphatidylglycerophosphate transport via ABC system (n-C18:1, periplasm) (PGP181abcpp)
   ATP [cytosol] + H2O [cytosol] + Phosphatidylglycerophosphate (dioctadec-11-enoyl, n-C18:1) [cytosol] -> ADP [cytosol] + H+ [cytosol] + Phosphatidylglycerophosphate (dioctadec-11-enoyl, n-C18:1) [periplasm] + Phosphate [cytosol]
   Genes: contig00001_617 or contig00004_12

117. H+/Propionate symporter (periplasm) (PPAt2pp)
   H+ [periplasm] + Propionate (n-C3:0) [periplasm] -> H+ [cytosol] + Propionate (n-C3:0) [cytosol]

118. Propanol transport in via proton symport (periplasm) (PPOHt2pp)
   H+ [periplasm] + 1-Propanol [periplasm] -> H+ [cytosol] + 1-Propanol [cytosol]

119. L-Prolinylglycine (Pro-Gly) transport via ABC system (periplasm) (PROGLYabcpp)
   ATP [cytosol] + H2O [cytosol] + L-Prolinylglycine [periplasm] -> ADP [cytosol] + H+ [cytosol] + Phosphate [cytosol] + L-Prolinylglycine [cytosol]
   Genes: (contig00001_341 and contig00004_8 and contig00004_9) or (contig00001_316 and contig00004_11 and contig00004_8 and contig00004_9) or (contig00001_342 and contig00004_8 and contig00004_9 and contig00008_70)

120. L-proline transport via ABC system (periplasm) (PROabcpp)
   ATP [cytosol] + H2O [cytosol] + L-Proline [periplasm] -> ADP [cytosol] + H+ [cytosol] + Phosphate [cytosol] + L-Proline [cytosol]
   Genes: contig00003_176

121. Putrescine transport via ABC system (periplasm) (PTRCabcpp), EC 3.6.3.31
   ATP [cytosol] + H2O [cytosol] + Putrescine [periplasm] -> ADP [cytosol] + H+ [cytosol] + Phosphate [cytosol] + Putrescine [cytosol]
   Genes: contig00005_37 or (contig00005_36 and contig00005_37) or (contig00005_36 and contig00005_37 and contig00005_38)

122. Putrescine transport in via proton symport (PTRCt2pp)
   H+ [periplasm] + Putrescine [periplasm] -> H+ [cytosol] + Putrescine [cytosol]
   Genes: contig00002_469

123. Pyruvate reversible transport via proton symport (periplasm) (PYRt2rpp)
   H+ [periplasm] + Pyruvate [periplasm] -> H+ [cytosol] + Pyruvate [cytosol]

124. D-ribose transport via ABC system (periplasm) (RIBabcpp), EC 3.6.3.17
   ATP [cytosol] + H2O [cytosol] + D-Ribose [periplasm] -> ADP [cytosol] + H+ [cytosol] + Phosphate [cytosol] + D-Ribose [cytosol]
   Genes: contig00001_740 or contig00001_92 or (contig00001_239 and contig00001_740) or (contig00001_739 and contig00001_740 and contig00006_21)

125. Salmochelin S4 transport via ABC system periplasm (SALCHS4abcpp)
   ATP [cytosol] + H2O [cytosol] + Salmochelin-S4 [cytosol] -> ADP [cytosol] + H+ [cytosol] + Phosphate [cytosol] + Salmochelin-S4 [periplasm]

126. Sulfite transport via ABC system (periplasm) (SO3abcpp)
   ATP [cytosol] + H2O [cytosol] + Sulfite [periplasm] -> ADP [cytosol] + H+ [cytosol] + Phosphate [cytosol] + Sulfite [cytosol]
   Genes: contig00009_51 and contig00009_52 and contig00009_53 and contig00009_54

127. Sucrose transport via PEP:Pyr  (periplasm) (SUCptspp)
   Phosphoenolpyruvate [cytosol] + Sucrose [periplasm] -> Pyruvate [cytosol] + Sucrose 6-phosphate [cytosol]
   Genes: contig00002_354

128. Sulfoacetate transport via ABC system (periplasm) (SULFACabcpp)
   ATP [cytosol] + H2O [cytosol] + Sulfoacetate [periplasm] -> ADP [cytosol] + H+ [cytosol] + Phosphate [cytosol] + Sulfoacetate [cytosol]
   Genes: contig00004_139 or contig00011_2

129. Taurine transport via ABC system (periplasm) (TAURabcpp), EC 3.6.3.36
   ATP [cytosol] + H2O [cytosol] + Taurine [periplasm] -> ADP [cytosol] + H+ [cytosol] + Phosphate [cytosol] + Taurine [cytosol]
   Genes: contig00011_2

130. Thiocyanate transport via diffusion  periplasm to periplasm (TCYNTtpp)
   Thiocyanate [periplasm] <-> Thiocyanate [cytosol]
   Genes: none (spontaneous)

131. L-threonine transport via ABC system (periplasm) (THRabcpp)
   ATP [cytosol] + H2O [cytosol] + L-Threonine [periplasm] -> ADP [cytosol] + H+ [cytosol] + Phosphate [cytosol] + L-Threonine [cytosol]
   Genes: contig00001_399

132. Trehalose transport via PEP:Pyr PTS (periplasm) (TREptspp), EC 2.7.1.69
   Phosphoenolpyruvate [cytosol] + Trehalose [periplasm] -> Pyruvate [cytosol] + Alpha,alpha'-Trehalose 6-phosphate [cytosol]
   Genes: contig00002_354

133. L-tryptophan reversible transport via proton symport (periplasm) (TRPt2rpp)
   H+ [periplasm] + L-Tryptophan [periplasm] -> H+ [cytosol] + L-Tryptophan [cytosol]
   Genes: contig00005_75

134. L-tyrosine reversible transport via proton symport (periplasm) (TYRt2rpp)
   H+ [periplasm] + L-Tyrosine [periplasm] -> H+ [cytosol] + L-Tyrosine [cytosol]
   Genes: contig00001_846 or contig00005_75

135. L-valine transport via ABC system (periplasm) (VALabcpp)
   ATP [cytosol] + H2O [cytosol] + L-Valine [periplasm] -> ADP [cytosol] + H+ [cytosol] + Phosphate [cytosol] + L-Valine [cytosol]
   Genes: contig00001_399

136. L-valine reversible transport via proton symport (periplasm) (VALt2rpp)
   H+ [periplasm] + L-Valine [periplasm] -> H+ [cytosol] + L-Valine [cytosol]
   Genes: contig00019_30

137. Zinc transport out via antiport (periplasm) (ZN2t4pp)
   H+ [periplasm] + Potassium [periplasm] + Zinc [cytosol] -> H+ [cytosol] + Potassium [cytosol] + Zinc [periplasm]
   Genes: contig00004_178 or contig00004_261 or (contig00004_178 and contig00004_261)

138. L-arabinose transport via proton symport (periplasm) (ARBt2rpp)
   L-Arabinose [periplasm] + H+ [periplasm] -> L-Arabinose [cytosol] + H+ [cytosol]

139. L-arabinose transport via proton antiport (periplasm) (ARBt3ipp)
   L-Arabinose [cytosol] + H+ [periplasm] -> L-Arabinose [periplasm] + H+ [cytosol]
   Genes: contig00004_242 or contig00011_36

140. Lysine/Cadaverine antiporter (periplasm) (CADVtpp)
   1,5-Diaminopentane [cytosol] + H+ [periplasm] + L-Lysine [periplasm] -> 1,5-Diaminopentane [periplasm] + H+ [cytosol] + L-Lysine [cytosol]

141. L-lysine transport out via proton antiport (cytoplasm to periplasm) (LYSt3pp)
   H+ [periplasm] + L-Lysine [cytosol] -> H+ [cytosol] + L-Lysine [periplasm]

142. L-lysine transport via ABC system (periplasm) (LYSabcpp), EC 3.6.3.21
   ATP [cytosol] + H2O [cytosol] + L-Lysine [periplasm] -> ADP [cytosol] + H+ [cytosol] + L-Lysine [cytosol] + Phosphate [cytosol]
   Genes: contig00003_79

143. Choline transport via ABC system (periplasm) (CHLabcpp)
   ATP [cytosol] + Choline [periplasm] + H2O [cytosol] -> ADP [cytosol] + Choline [cytosol] + H+ [cytosol] + Phosphate [cytosol]
   Genes: contig00003_79

144. Choline transport via proton antiport (periplasm) (CHLt3pp)
   Choline [cytosol] + H+ [periplasm] -> Choline [periplasm] + H+ [cytosol]

145. D-carnitine transport via ABC system (periplasm) (CRNDabcpp)
   ATP [cytosol] + D-Carnitine [periplasm] + H2O [cytosol] -> ADP [cytosol] + D-Carnitine [cytosol] + H+ [cytosol] + Phosphate [cytosol]
   Genes: contig00003_176

146. L-carnitine/D-carnitine antiporter (periplasm) (CRNt8pp)
   D-Carnitine [cytosol] + L-Carnitine [periplasm] -> D-Carnitine [periplasm] + L-Carnitine [cytosol]

147. D-arabinose transport via proton symport (periplasm) (DARBt2rpp)
   D Arabinose [periplasm] + H+ [periplasm] -> D Arabinose [cytosol] + H+ [cytosol]

148. D-arabinose transport via proton antiport (periplasm) (DARBt3ipp)
   D Arabinose [cytosol] + H+ [periplasm] -> D Arabinose [periplasm] + H+ [cytosol]
   Genes: contig00004_242 or contig00011_36

149. Glycine betaine transport via ABC system (periplasm) (GLYBabcpp)
   ATP [cytosol] + Glycine betaine [periplasm] + H2O [cytosol] -> ADP [cytosol] + Glycine betaine [cytosol] + H+ [cytosol] + Phosphate [cytosol]
   Genes: contig00003_79

150. Glycine betaine transport via proton antiport (periplasm) (GLYBt3pp)
   Glycine betaine [cytosol] + H+ [periplasm] -> Glycine betaine [periplasm] + H+ [cytosol]

151. Glutathione export via ABC system (cytoplasm to periplasm) (GTHRDabc2pp)
   ATP [cytosol] + Reduced glutathione [cytosol] + H2O [cytosol] -> ADP [cytosol] + Reduced glutathione [periplasm] + H+ [cytosol] + Phosphate [cytosol]
   Genes: contig00012_30 or (contig00001_759 and contig00001_760)

152. Reduced glutathione via ABC system (periplasm) (GTHRDabcpp)
   ATP [cytosol] + Reduced glutathione [periplasm] + H2O [cytosol] -> ADP [cytosol] + Reduced glutathione [cytosol] + H+ [cytosol] + Phosphate [cytosol]
   Genes: (contig00004_7 and contig00008_72 and contig00008_81) or (contig00004_7 and contig00008_71 and contig00008_72 and contig00008_81)

153. Melibiose transport in via symport (periplasm) (MELIBt2pp)
   H+ [periplasm] + Melibiose [periplasm] -> H+ [cytosol] + Melibiose [cytosol]

154. Melibiose transport in via antiport (periplasm) (MELIBt3ipp)
   H+ [periplasm] + Melibiose [cytosol] -> H+ [cytosol] + Melibiose [periplasm]
   Genes: contig00004_242 or contig00011_36

155. L-phenylalanine reversible transport via proton symport (periplasm) (PHEt2rpp)
   H+ [periplasm] + L-Phenylalanine [periplasm] -> H+ [cytosol] + L-Phenylalanine [cytosol]
   Genes: contig00001_846 or contig00005_75

156. L-phenylalanine transport out (periplasm) (PHEtipp)
   L-Phenylalanine [cytosol] -> L-Phenylalanine [periplasm]

157. Spermidine transport via ABC system (periplasm) (SPMDabcpp), EC 3.6.3.31
   ATP [cytosol] + H2O [cytosol] + Spermidine [periplasm] -> ADP [cytosol] + H+ [cytosol] + Phosphate [cytosol] + Spermidine [cytosol]
   Genes: contig00005_37 or (contig00005_36 and contig00005_37 and contig00005_38)

158. Spermidine transport out via proton antiport (periplasm) (SPMDt3pp)
   H+ [periplasm] + Spermidine [cytosol] -> H+ [cytosol] + Spermidine [periplasm]
   Genes: contig00004_59 and contig00007_9

Genes: contig00001_804, contig00001_410, contig00002_354, contig00004_7, contig00001_341, contig00004_8, contig00004_9, contig00001_316, contig00004_11, contig00001_342, contig00008_70, contig00001_892, contig00005_192, contig00004_242, contig00011_36, contig00001_494, contig00003_79, contig00001_301, contig00001_541, contig00005_75, contig00001_733, contig00001_878, contig00001_272, contig00004_139, contig00011_2, contig00004_178, contig00004_261, contig00001_748, contig00003_21, contig00003_22, contig00001_747, contig00001_749, contig00002_186, contig00002_187, contig00002_188, contig00003_176, contig00009_51, contig00009_52, contig00009_53, contig00009_54, contig00004_135, contig00001_759, contig00001_760, contig00019_25, contig00005_147, contig00005_66, contig00004_149, contig00001_740, contig00001_734, contig00001_735, contig00003_72, contig00012_30, contig00008_72, contig00008_81, contig00008_71, contig00001_399, contig00003_370, contig00005_13, contig00005_145, contig00001_419, contig00001_846, contig00010_13, contig00001_560, contig00001_617, contig00004_12, contig00005_37, contig00005_36, contig00005_38, contig00002_469, contig00001_92, contig00001_239, contig00001_739, contig00006_21, contig00004_59, contig00007_9, contig00019_30